GCA_014931415.1 (dienerlab/2026_strain_course): L-ornithine degradation II (Stickland reaction)
Organism: an organism or community that the file does not name
6 reactions and 3 genes.

reaction | equation | compartment | EC | gene rule | PMID
rxn00417_c0: glutamine racemase | L-Glutamine <=> D-Glutamine | cytosol | 5.1.1.10, 5.1.1.1 | CP063121_1_1172 or CP063121_1_1561 | -
rxn00425_c0: serine racemase | L-Serine <=> D-Serine | cytosol | 5.1.1.10, 5.1.1.1 | CP063121_1_1172 or CP063121_1_1561 | -
rxn00472_c0: ornithine racemase | Ornithine <=> D-Ornithine | cytosol | 5.1.1.10, 5.1.1.1 | CP063121_1_1172 or CP063121_1_1561 | -
rxn00652_c0: 2-Amino-3-mercaptopropionic acid racemase | L-Cysteine <=> D-Cysteine | cytosol | 5.1.1.10, 5.1.1.1 | CP063121_1_1172 or CP063121_1_1561 | -
rxn01019_c0: Carbamoyl-phosphate:L-ornithine carbamoyltransferase | Ornithine + Carbamoylphosphate => Phosphate + H+ + Citrulline | cytosol | 2.1.3.3 | CP063121_1_538 | -
rxn05955_c0: amino-acid racemase | L-Amino acid <=> D-Amino acid | cytosol | 5.1.1.10, 5.1.1.1 | CP063121_1_1172 or CP063121_1_1561 | -

Genes: CP063121_1_1172, CP063121_1_1561, CP063121_1_538